Akkermansia muciniphila ATCC BAA-835 (cgj-tang/MAMBO_MCMC_run): O-glycan degradation
Organism: Akkermansia muciniphila
15 reactions.
The model file names no subsystems; reactions are grouped by the subsystem or pathway that their identifiers have in BiGG, VMH, KEGG or MetaCyc, so a group may be only a fragment of its pathway.

1. Beta-galactosidase, mucin-type O-glycans, extracellular, EC 3.2.1.23
   F1alpha + Water → Core 6 + D-Galactose  (extracellular)

2. N-acetylglucosaminidase, mucin-type O-glycans, extracellular, EC 3.2.1.49
   Core 6 + Water → Tn antigen + N-acetyl-D-glucosamine  (extracellular)

3. N-acetylgalactosaminidase, mucin-type O-glycans, extracellular, EC 3.2.1.49
   Tn antigen + Water → protein-linked serine or threonine residue (O-glycosylation site) + N-acetyl-D-galactosamine  (extracellular)

4. Beta-galactosidase, mucin-type O-glycans, extracellular, EC 3.2.1.23
   Core 8 + Water → Tn antigen + D-Galactose  (extracellular)

5. N-acetylgalactosaminidase, mucin-type O-glycans, extracellular, EC 3.2.1.49
   Core 5 + Water → Tn antigen + N-acetyl-D-galactosamine  (extracellular)

6. N-acetylgalactosaminidase, mucin-type O-glycans, extracellular, EC 3.2.1.49
   Core 7 + Water → Tn antigen + N-acetyl-D-galactosamine  (extracellular)

7. N-acetylglucosaminidase, mucin-type O-glycans, extracellular, EC 3.2.1.49
   GlcNAc-alpha-1,4-Core 2 + Water → N-acetyl-D-glucosamine + Core 2  (extracellular)

8. N-acetylglucosaminidase, mucin-type O-glycans, extracellular, EC 3.2.1.49
   Core 2 + Water → T antigen (core 1) + N-acetyl-D-glucosamine  (extracellular)

9. Beta-galactosidase, mucin-type O-glycans, extracellular, EC 3.2.1.23
   T antigen (core 1) + Water → Tn antigen + D-Galactose  (extracellular)

10. N-acetylglucosaminidase, mucin-type O-glycans, extracellular, EC 3.2.1.49
   GlcNAc-alpha-1,4-Core 1 + Water → T antigen (core 1) + N-acetyl-D-glucosamine  (extracellular)

11. N-acetylglucosaminidase, mucin-type O-glycans, extracellular, EC 3.2.1.49
   Core 4 + Water → N-acetyl-D-glucosamine + Core 3  (extracellular)

12. N-acetylglucosaminidase, mucin-type O-glycans, extracellular, EC 3.2.1.49
   Core 3 + Water → Tn antigen + N-acetyl-D-glucosamine  (extracellular)

13. Sialidase, mucin-type O-glycans, extracellular, EC 3.2.1.18
   Water + sialyl-Tn antigen → Tn antigen + N-acetylneuraminate  (extracellular)

14. Sialidase, mucin-type O-glycans, extracellular, EC 3.2.1.18
   disialyl-T antigen + Water → N-acetylneuraminate + sialyl-T antigen  (extracellular)

15. Sialidase, mucin-type O-glycans, extracellular, EC 3.2.1.18
   Water + sialyl-T antigen → T antigen (core 1) + N-acetylneuraminate  (extracellular)